Transport, ABC system in an organism or community that the file does not name
Subsystem of GCF_964247825.1 (pascalaldo/bigg_models_data), a genome-scale metabolic model of an organism or community that the file does not name. It holds 8 reactions and 3 genes.
The model file names no subsystems; reactions are grouped by the subsystem or pathway that their identifiers have in BiGG, VMH, KEGG or MetaCyc, so a group may be only a fragment of its pathway.

reaction | equation | compartment | EC | gene rule | PMID
L Alaninylglutamate  LalaLglu  transport via ABC system  periplasm | L-alanine-L-glutamate [periplasm] + ATP [cytosol] + H2O [cytosol] → L-alanine-L-glutamate [cytosol] + ADP [cytosol] + H+ [cytosol] + Phosphate [cytosol] | several | - | CLOINNGCF_964247825_13305 or (CLOINNGCF_964247825_13305 and CLOINNGCF_964247825_13310) | -
Beta alanyl L alanine transport via ABC system  periplasm | ATP [cytosol] + Beta alanylL alanine [periplasm] + H2O [cytosol] → ADP [cytosol] + Beta alanylL alanine [cytosol] + H+ [cytosol] + Phosphate [cytosol] | several | - | CLOINNGCF_964247825_13305 or (CLOINNGCF_964247825_13305 and CLOINNGCF_964247825_13310) | -
Beta alanyl beta alanine transport via ABC system  periplasm | ATP [cytosol] + Beta alanyl beta alanine [periplasm] + H2O [cytosol] → ADP [cytosol] + Beta alanyl beta alanine [cytosol] + H+ [cytosol] + Phosphate [cytosol] | several | - | CLOINNGCF_964247825_13305 or (CLOINNGCF_964247825_13305 and CLOINNGCF_964247825_13310) | -
Beta alanyl L glycine transport via ABC system  periplasm | ATP [cytosol] + Beta alanylL glycine [periplasm] + H2O [cytosol] → ADP [cytosol] + Beta alanylL glycine [cytosol] + H+ [cytosol] + Phosphate [cytosol] | several | - | CLOINNGCF_964247825_13305 or (CLOINNGCF_964247825_13305 and CLOINNGCF_964247825_13310) | -
Beta alanyl L leucine transport via ABC system  periplasm | ATP [cytosol] + Beta alanylL leucine [periplasm] + H2O [cytosol] → ADP [cytosol] + Beta alanylL leucine [cytosol] + H+ [cytosol] + Phosphate [cytosol] | several | - | CLOINNGCF_964247825_13305 or (CLOINNGCF_964247825_13305 and CLOINNGCF_964247825_13310) | -
Beta alanyl L alanine transport via ABC system  periplasm | ATP [cytosol] + Beta Alaninamide [periplasm] + H2O [cytosol] → ADP [cytosol] + Beta Alaninamide [cytosol] + H+ [cytosol] + Phosphate [cytosol] | several | - | CLOINNGCF_964247825_13305 or (CLOINNGCF_964247825_13305 and CLOINNGCF_964247825_13310) | -
Carnosine transport via ABC system  periplasm | ATP [cytosol] + L-Carnosine [periplasm] + H2O [cytosol] → ADP [cytosol] + L-Carnosine [cytosol] + H+ [cytosol] + Phosphate [cytosol] | several | - | CLOINNGCF_964247825_13305 or (CLOINNGCF_964247825_13305 and CLOINNGCF_964247825_13310) | -
Urea transport via ABC system (periplasm) | ATP [cytosol] + H2O [cytosol] + Urea [periplasm] → ADP [cytosol] + H+ [cytosol] + Phosphate [cytosol] + Urea [cytosol] | several | - | CLOINNGCF_964247825_07215 | -